One subsystem of Path2Models BMID000000141641, a genome-scale metabolic model of Acholeplasma laidlawii (strain PG-8A): 4 reactions and 6 genes.
The model assigns no subsystems; reactions are grouped by the KEGG pathway of their KEGG reaction, so a group may be only a fragment of its pathway. Arrows are two-way because the pipeline did not curate directions.

1. butanoyl-CoA:acetyl-CoA C-butanoyltransferase, EC 2.3.1.155, 2.3.1.16, 2.3.1.9
   CoA + 3-oxohexanoyl-CoA <-> acetyl-CoA(4-) + butanoyl-CoA  (intracellular)
   Genes: ACL_RS02520

2. Acetyl-CoA:acetyl-CoA C-acetyltransferase, EC 2.3.1.16, 2.3.1.9
   CoA + acetoacetyl-CoA(4-) <-> 2 acetyl-CoA(4-)  (intracellular)
   Genes: ACL_RS02520

3. primary_alcohol:NAD+ oxidoreductase, EC 1.1.1.1, 1.1.1.71
   H(+) + NADH(2-) + aldehyde <-> NAD(+) + a primary alcohol  (intracellular)
   Genes: adhE or MetaCyc_GI40_177_MONOMER

4. Aldehyde:NAD+ oxidoreductase, EC 1.2.1.3, 1.2.1.5
   H2O + aldehyde + NAD(+) <-> 2 H(+) + NADH(2-) + fatty acid anion  (intracellular)
   Genes: ACL_RS06580 or MetaCyc_GI40_1329_MONOMER or MetaCyc_GI40_1333_MONOMER

Subsystem: Fatty acid degradation